# Two-component system - Mycoplasmopsis fermentans PG18
KEGG pathway mfp02020
Organism: Mycoplasmopsis fermentans PG18 (Prokaryotes > Bacteria > Mycoplasmatota > Mycoplasmopsis)
The steps and any description are KEGG's general ones. This genome's genes are matched to them by orthology.
Class: Environmental Information Processing > Signal transduction

Genes:
MBIO_0501: phosphate transport system substrate-binding protein [K02040]
MBIO_0680: chromosomal replication initiator protein [K02313]
